Lactobacillus crispatus FB077-07 (Tjmoutinho/Lactobacillus): Reactions with no subsystem (part 2 of 2)
Organism: Lactobacillus crispatus
274 reactions and 189 genes.

135. 8-methyl-trans-dec-2-enoyl-ACP:NAD+ oxidoreductase (A-specific) (rxn05435_c), EC 1.3.1.0
   NADH + H+ + 8-methyl-trans-dec-2-enoyl-ACP → NAD + 8-methyl-decanoyl-ACP  (cytosol)
   Genes: 883092_._3_._peg_._2279

136. 8-methyl-decanoyl-ACP:malonyl-[acyl-carrier-protein] C-acyltransferase (decarboxylating) (rxn05371_c), EC 2.3.1.0
   Malonyl-acyl-carrierprotein- + 8-methyl-decanoyl-ACP → CO2 + ACP + 10-methyl-3-oxo-dodecanoyl-ACP  (cytosol)
   Genes: (883092_._3_._peg_._2268 or 883092_._3_._peg_._2269) and 883092_._3_._peg_._2273

137. 10-methyl-3-oxo-dodecanoyl-ACP:NADP+ oxidoreductase (rxn05372_c), EC 1.1.1.0
   NADPH + H+ + 10-methyl-3-oxo-dodecanoyl-ACP → NADP + 10-methyl-3-hydroxy-dodecanoyl-ACP  (cytosol)

138. 10-methyl-3-hydroxy-dodecanoyl-ACP hydro-lyase (rxn05373_c), EC 4.2.1.0
   10-methyl-3-hydroxy-dodecanoyl-ACP → H2O + 10-methyl-trans-dodec-2-enoyl-ACP  (cytosol)

139. 10-methyl-trans-dodec-2-enoyl-ACP:NAD+ oxidoreductase (A-specific) (rxn05436_c), EC 1.3.1.0
   NADH + H+ + 10-methyl-trans-dodec-2-enoyl-ACP → NAD + 10-methyl-dodecanoyl-ACP  (cytosol)
   Genes: 883092_._3_._peg_._2279

140. 10-methyl-dodecanoyl-ACP:malonyl-[acyl-carrier-protein] C-acyltransferase (decarboxylating) (rxn05375_c), EC 2.3.1.0
   Malonyl-acyl-carrierprotein- + 10-methyl-dodecanoyl-ACP → CO2 + ACP + 12-methyl-3-oxo-tetra-decanoyl-ACP  (cytosol)
   Genes: (883092_._3_._peg_._2268 or 883092_._3_._peg_._2269) and 883092_._3_._peg_._2273

141. 12-methyl-3-oxo-tetra-decanoyl-ACP:NADP+ oxidoreductase (rxn05376_c), EC 1.1.1.0
   NADPH + H+ + 12-methyl-3-oxo-tetra-decanoyl-ACP → NADP + 12-methyl-3-hydroxy-tetra-decanoyl-ACP  (cytosol)

142. 12-methyl-3-hydroxy-tetra-decanoyl-ACP hydro-lyase (rxn05377_c), EC 4.2.1.0
   12-methyl-3-hydroxy-tetra-decanoyl-ACP → H2O + 12-methyl-trans-tetra-dec-2-enoyl-ACP  (cytosol)

143. 12-methyl-trans-tetra-dec-2-enoyl-ACP:NAD+ oxidoreductase (A-specific) (rxn05437_c), EC 1.3.1.0
   NADH + H+ + 12-methyl-trans-tetra-dec-2-enoyl-ACP → NAD + 12-methyl-tetra-decanoyl-ACP  (cytosol)
   Genes: 883092_._3_._peg_._2279

144. 12-methyl-tetra-decanoyl-ACP:malonyl-[acyl-carrier-protein] C-acyltransferase (decarboxylating) (rxn05379_c), EC 2.3.1.0
   Malonyl-acyl-carrierprotein- + 12-methyl-tetra-decanoyl-ACP → CO2 + ACP + 14-methyl-3-oxo-hexa-decanoyl-ACP  (cytosol)
   Genes: (883092_._3_._peg_._2268 or 883092_._3_._peg_._2269) and 883092_._3_._peg_._2273

145. 14-methyl-3-oxo-hexa-decanoyl-ACP:NADP+ oxidoreductase (rxn05380_c), EC 1.1.1.0
   NADPH + H+ + 14-methyl-3-oxo-hexa-decanoyl-ACP → NADP + 14-methyl-3-hydroxy-hexa-decanoyl-ACP  (cytosol)

146. 14-methyl-3-hydroxy-hexa-decanoyl-ACP hydro-lyase (rxn05381_c), EC 4.2.1.0
   14-methyl-3-hydroxy-hexa-decanoyl-ACP → H2O + 14-methyl-trans-hexa-dec-2-enoyl-ACP  (cytosol)

147. 14-methyl-trans-hexa-dec-2-enoyl-ACP:NAD+ oxidoreductase (A-specific) (rxn05438_c), EC 1.3.1.0
   NADH + H+ + 14-methyl-trans-hexa-dec-2-enoyl-ACP → NAD + 14-methyl-hexa-decanoyl-ACP  (cytosol)
   Genes: 883092_._3_._peg_._2279

148. DNA replication (rxn13783_c)
   → DNA replication  (cytosol)
   Genes: (883092_._3_._peg_._1434 or 883092_._3_._peg_._2568) and (883092_._3_._peg_._1448 or 883092_._3_._peg_._2321 or 883092_._3_._peg_._652) and 883092_._3_._peg_._1291 and 883092_._3_._peg_._1440 and 883092_._3_._peg_._1441 and 883092_._3_._peg_._1482 and 883092_._3_._peg_._1568 and 883092_._3_._peg_._1569 and 883092_._3_._peg_._1797 and 883092_._3_._peg_._1879 and 883092_._3_._peg_._2180 and 883092_._3_._peg_._2181 and 883092_._3_._peg_._2184 and 883092_._3_._peg_._2185 and 883092_._3_._peg_._2187 and 883092_._3_._peg_._323 and 883092_._3_._peg_._331 and 883092_._3_._peg_._575 and 883092_._3_._peg_._969

149. ATP:D-ribose-5-phosphate 1-phosphotransferase (rxn00771_c), EC 2.7.1.18
   ATP + H+ + ribose-5-phosphate ⇌ ADP + Ribose 1,5-bisphosphate  (cytosol)
   Genes: 883092_._3_._peg_._1059

150. isohexadecanoyl-phosphatidate cytidylyltransferase (rxn10225_c), EC 2.7.7.41
   CTP + 1,2-diisohexadecanoyl-sn-glycerol 3-phosphate ⇌ PPi + H+ + CDP-1,2-diisohexadecanoylglycerol  (cytosol)
   Genes: 883092_._3_._peg_._1766

151. rxn03463 (rxn03463_c), EC 2.4.99.8
   CMP-N-acetylneuraminate + GT1a ⇌ CMP + H+ + GQ1  (cytosol)
   Genes: 883092_._3_._peg_._1885

152. Acylneuraminyl hydrolase (rxn03465_c), EC 3.2.1.18
   Neu5Ac + GT1b ⇌ H2O + GQ1  (cytosol)
   Genes: 883092_._3_._peg_._922

153. Lactose galactohydrolase (rxn00816_c), EC 3.2.1.108, 3.2.1.23
   H2O + LACT ⇌ D-Glucose + Galactose  (cytosol)
   Genes: 883092_._3_._peg_._1967 or 883092_._3_._peg_._1964 or 883092_._3_._peg_._1968 or 883092_._3_._peg_._1964

154. Maltodextrin glucosidase (maltopentaose) (rxn08934_c)
   H2O + Maltopentaose ⇌ D-Glucose + Maltotetraose  (cytosol)
   Genes: 883092_._3_._peg_._709

155. Maltodextrin glucosidase (maltohexaose) (rxn08935_c)
   H2O + Maltohexaose ⇌ D-Glucose + Maltopentaose  (cytosol)
   Genes: 883092_._3_._peg_._709

156. Maltodextrin glucosidase (maltotetraose) (rxn08933_c)
   H2O + Maltotetraose ⇌ D-Glucose + Amylotriose  (cytosol)
   Genes: 883092_._3_._peg_._709

157. D-glucose aldose-ketose-isomerase (rxn00223_c), EC 5.3.1.5
   D-Glucose ⇌ D-Fructose  (cytosol)
   Genes: 883092_._3_._peg_._1063

158. ATP:D-fructose 6-phosphotransferase (rxn00547_c), EC 2.7.1.1, 2.7.1.4
   ATP + D-Fructose ⇌ ADP + H+ + D-fructose-6-phosphate  (cytosol)
   Genes: 883092_._3_._peg_._2198

159. ITP:D-fructose-6-phosphate 1-phosphotransferase (rxn00557_c), EC 2.7.1.11
   ITP + D-fructose-6-phosphate ⇌ H+ + IDP + D-fructose-1,6-bisphosphate  (cytosol)
   Genes: 883092_._3_._peg_._2055 or 883092_._3_._peg_._2056

160. UTP:D-fructose-6-phosphate 1-phosphotransferase (rxn00556_c), EC 2.7.1.11
   UTP + D-fructose-6-phosphate ⇌ UDP + H+ + D-fructose-1,6-bisphosphate  (cytosol)
   Genes: 883092_._3_._peg_._2055 or 883092_._3_._peg_._2056

161. ADP:D-fructose-6-phosphate 1-phosphotransferase (rxn04043_c), EC 2.7.1.146
   ADP + D-fructose-6-phosphate ⇌ AMP + 2 H+ + D-fructose-1,6-bisphosphate  (cytosol)
   Genes: 883092_._3_._peg_._1237

162. CTP:D-fructose-6-phosphate 1-phosphotransferase (rxn00554_c), EC 2.7.1.11
   CTP + D-fructose-6-phosphate ⇌ H+ + CDP + D-fructose-1,6-bisphosphate  (cytosol)
   Genes: 883092_._3_._peg_._2055 or 883092_._3_._peg_._2056

163. D-Mannitol-1-phosphate:NAD+ 5-oxidoreductase (rxn00546_c), EC 1.1.1.17
   NAD + D-mannitol-1-phosphate ⇌ NADH + H+ + D-fructose-6-phosphate  (cytosol)
   Genes: 883092_._3_._peg_._1351 or 883092_._3_._peg_._1351

164. D-mannose-6-phosphate aldose-ketose-isomerase (rxn00559_c), EC 5.3.1.8
   D-mannose-6-phosphate ⇌ D-fructose-6-phosphate  (cytosol)
   Genes: 883092_._3_._peg_._1069

165. D-glucose-6-phosphate aldose-ketose-isomerase (rxn00558_c), EC 5.3.1.9
   D-glucose-6-phosphate ⇌ D-fructose-6-phosphate  (cytosol)
   Genes: 883092_._3_._peg_._1063

166. Maltodextrin glucosidase (maltoheptaose) (rxn08936_c)
   H2O + Maltoheptaose ⇌ D-Glucose + Maltohexaose  (cytosol)
   Genes: 883092_._3_._peg_._709

167. beta-glucosidase (methyl-alpha-D-glucoside) (rxn09978_c), EC 3.2.1.21
   H2O + alpha-Methyl-D-glucoside ⇌ D-Glucose + Methanol  (cytosol)
   Genes: 883092_._3_._peg_._922

168. beta-glucosidase (rxn09979_c), EC 3.2.1.21
   H2O + beta-Methylglucoside ⇌ D-Glucose + Methanol  (cytosol)
   Genes: 883092_._3_._peg_._922

169. Gal-beta1->3GalNAc-beta1->4Gal-beta1->4Glc-beta1->1'Cer galactohydrolase (rxn03462_c), EC 3.2.1.23
   H2O + GA1 ⇌ Galactose + GA2  (cytosol)
   Genes: 883092_._3_._peg_._1964

170. rxn06752 (rxn06752_c), EC 3.2.1.18
   H2O + GM2 ⇌ Neu5Ac + GA2  (cytosol)
   Genes: 883092_._3_._peg_._922

171. rxn06394 (rxn06394_c), EC 3.2.1.18
   Neu5Ac + LacCer ⇌ H2O + GM3  (cytosol)
   Genes: 883092_._3_._peg_._922

172. rxn03467 (rxn03467_c), EC 3.2.1.18
   H2O + GT1b ⇌ Neu5Ac + GD1b  (cytosol)
   Genes: 883092_._3_._peg_._922

173. rxn06760 (rxn06760_c), EC 3.2.1.18
   Neu5Ac + GM1 ⇌ H2O + GD1a  (cytosol)
   Genes: 883092_._3_._peg_._922

174. rxn03185 (rxn03185_c), EC 2.4.99.8
   CMP-N-acetylneuraminate + GD1a ⇌ CMP + H+ + GT1b  (cytosol)
   Genes: 883092_._3_._peg_._1885

175. rxn06759 (rxn06759_c), EC 2.4.99.8
   CMP-N-acetylneuraminate + GM1 ⇌ CMP + H+ + GD1b  (cytosol)
   Genes: 883092_._3_._peg_._1885

176. ATP:nucleoside-phosphate phosphotransferase (rxn05814_c), EC 2.7.4.4
   ATP + Nucleoside phosphate ⇌ ADP + NDP  (cytosol)
   Genes: 883092_._3_._peg_._1881

177. CDP-diacylglycerol synthetase (n-C14:1) (rxn08308_c), EC 2.7.7.41
   CTP + 1,2-ditetradec-7-enoyl-sn-glycerol 3-phosphate ⇌ PPi + H+ + CDP-1,2-ditetradec-7-enoylglycerol  (cytosol)
   Genes: 883092_._3_._peg_._1766

178. NADH dehydrogenase (menaquinone-8 & 0 protons) (rxn08971_c), EC 1.6.5.3
   NADH + H+ + Menaquinone 8 → NAD + Menaquinol 8  (cytosol)
   Genes: 883092_._3_._peg_._492

179. quinone reductase (rxn08976_c), EC 1.6.5.2, 1.6.5.3
   NADH + H+ + 2-Demethylmenaquinone 8 ⇌ NAD + 2-Demethylmenaquinol 8  (cytosol)
   Genes: 883092_._3_._peg_._492

180. rxn02687 (rxn02687_c), EC 1.1.1.379, 1.2.1.-
   NAD + (R)-Mandelate ⇌ NADH + H+ + Benzoylformate  (cytosol)
   Genes: 883092_._3_._peg_._950

181. 2-Aryl-2-methylmalonate carboxy-lyase (rxn03509_c), EC 4.1.1.76
   H+ + 2-Aryl-2-methylmalonate ⇌ CO2 + 2-Arylpropionate  (cytosol)
   Genes: 883092_._3_._peg_._345

182. ATP:sedoheptulose 1-phosphotransferase (rxn02703_c), EC 2.7.1.3
   ATP + Volemulose ⇌ ADP + Sedoheptulose 1-phosphate  (cytosol)
   Genes: 883092_._3_._peg_._2538 or 883092_._3_._peg_._694

183. reduced-riboflavin:NAD+ oxidoreductase (rxn08521_c), EC 1.5.1.30, 1.5.1.41
   NADH + 2 H+ + Riboflavin ⇌ NAD + Reduced riboflavin  (cytosol)
   Genes: 883092_._3_._peg_._1888

184. NAD kinase (dTTP) (rxn10060_c), EC 2.7.1.23
   NAD + TTP ⇌ NADP + H+ + dTDP  (cytosol)
   Genes: 883092_._3_._peg_._1173

185. methionyl aminopeptidase (rxn12638_c)
   H2O + gly-pro-L → Glycine + L-Proline  (cytosol)
   Genes: 883092_._3_._peg_._1199 or 883092_._3_._peg_._1892

186. isotetradecanoyl-phosphatidate cytidylyltransferase (rxn10222_c), EC 2.7.7.41
   CTP + 1,2-diisotetradecanoyl-sn-glycerol 3-phosphate ⇌ PPi + H+ + CDP-1,2-diisotetradecanoylglycerol  (cytosol)
   Genes: 883092_._3_._peg_._1766

187. lactate oxidation (rxn08792_c), EC 1.1.2.3
   L-Lactate + Ubiquinone-8 → Pyruvate + Ubiquinol-8  (cytosol)
   Genes: 883092_._3_._peg_._1388 or 883092_._3_._peg_._203 or 883092_._3_._peg_._634

188. menaquinone biosynthesis protein-related (rxn04675_c), EC 2.5.1.64, 4.1.1.71, 4.1.3.-
   CO2 + Pyruvate + SHCHC → 2-Oxoglutarate + H+ + Isochorismate  (cytosol)

189. Biuret amidohydrolase (rxn03848_c), EC 3.5.1.84
   H2O + H+ + Biuret ⇌ CO2 + NH3 + Urea  (cytosol)
   Genes: 883092_._3_._peg_._2289 or 883092_._3_._peg_._978

190. 14-methyl-trans-pentadec-2-enoyl-ACP:NAD+ oxidoreductase (A-specific) (rxn05450_c), EC 1.3.1.0
   NADH + H+ + 14-methyl-trans-pentadec-2-enoyl-ACP → NAD + 14-methyl-pentadecanoyl-ACP  (cytosol)
   Genes: 883092_._3_._peg_._2279

191. Undecaprenyl-diphospho-N-acetylmuramoyl-(N-acetylglucosamine)- (rxn03406_c), EC 6.3.1.2
   ATP + NH3 + Undecaprenyl-diphospho-N-acetylmuramoyl-(N-acetylglucosamine)-L-alanyl-D-glutamyl-L-lysyl-D-alanyl-D-alanine → ADP + Phosphate + H+ + Undecaprenyl-diphospho-N-acetylmuramoyl-(N-acetylglucosamine)-L-alanyl-D-glutaminyl-L-lysyl-D-alanyl-D-alanine  (cytosol)
   Genes: 883092_._3_._peg_._666

192. 10-methyl-trans-undec-2-enoyl-ACP:NAD+ oxidoreductase (A-specific) (rxn05448_c), EC 1.3.1.0
   NADH + H+ + 10-methyl-trans-undec-2-enoyl-ACP → NAD + 10-methyl-undecanoyl-ACP  (cytosol)
   Genes: 883092_._3_._peg_._2279

193. 10-methyl-undecanoyl-ACP:malonyl-[acyl-carrier-protein] C-acyltransferase (decarboxylating) (rxn05425_c), EC 2.3.1.0
   Malonyl-acyl-carrierprotein- + 10-methyl-undecanoyl-ACP → CO2 + ACP + 12-methyl-3-oxo-tridecanoyl-ACP  (cytosol)
   Genes: (883092_._3_._peg_._2268 or 883092_._3_._peg_._2269) and 883092_._3_._peg_._2273

194. 6-methyl-trans-hept-2-enoyl-ACP:NAD+ oxidoreductase (A-specific) (rxn05446_c), EC 1.3.1.0
   NADH + H+ + 6-methyl-trans-hept-2-enoyl-ACP → NAD + 6-methyl-heptanoyl-ACP  (cytosol)
   Genes: 883092_._3_._peg_._2279

195. 6-methyl-heptanoyl-ACP:malonyl-[acyl-carrier-protein] C-acyltransferase (decarboxylating) (rxn05417_c), EC 2.3.1.0
   Malonyl-acyl-carrierprotein- + 6-methyl-heptanoyl-ACP → CO2 + ACP + 8-methyl-3-oxo-nonanoyl-ACP  (cytosol)
   Genes: (883092_._3_._peg_._2268 or 883092_._3_._peg_._2269) and 883092_._3_._peg_._2273

196. guanylate kinase (GMP:dATP) (rxn09562_c)
   H+ + dATP + GMP ⇌ GDP + dADP  (cytosol)
   Genes: 883092_._3_._peg_._1881

197. rxn03282 (rxn03282_c), EC 1.1.1.1
   NAD + 5beta-Cholestane-3alpha,7alpha,26-triol ⇌ NADH + H+ + 3alpha,7alpha-Dihydroxy-5beta-cholestan-26-al  (cytosol)
   Genes: 883092_._3_._peg_._1356 or 883092_._3_._peg_._1357

198. Isomaltose 6-alpha-D-glucanohydrolase (rxn01259_c), EC 3.2.1.10
   H2O + Brachiose → 2 D-Glucose  (cytosol)
   Genes: 883092_._3_._peg_._709

199. RNA transcription (rxn13784_c)
   → RNA transcription  (cytosol)
   Genes: 883092_._3_._peg_._10 and 883092_._3_._peg_._1616 and 883092_._3_._peg_._1761 and 883092_._3_._peg_._1798 and 883092_._3_._peg_._2178 and 883092_._3_._peg_._218 and 883092_._3_._peg_._219 and 883092_._3_._peg_._251 and 883092_._3_._peg_._9

200. CDP-diacylglycerol synthetase (n-C12:0) (rxn08306_c), EC 2.7.7.41
   CTP + 1,2-didodecanoyl-sn-glycerol 3-phosphate ⇌ PPi + H+ + CDP-1,2-didodecanoylglycerol  (cytosol)
   Genes: 883092_._3_._peg_._1766

201. alpha-D-Hexose 1-phosphate 1,6-phosphomutase (rxn02379_c), EC 5.4.2.2
   alpha-D-Hexose 1-phosphate ⇌ alpha-D-Hexose 6-phosphate  (cytosol)
   Genes: 883092_._3_._peg_._712

202. formaldehyde:NAD+ oxidoreductase (mycothiol-formylating) (rxn03618_c), EC 1.2.1.-, 1.2.1.66
   NAD + Formaldehyde + Mycothiol ⇌ NADH + H+ + S-Formylmycothiol  (cytosol)
   Genes: 883092_._3_._peg_._950

203. Acetyl-CoA:maltose O-acetyltransferase (rxn01133_c), EC 2.3.1.79
   Acetyl-CoA + Maltose → CoA + Acetyl-maltose  (cytosol)
   Genes: 883092_._3_._peg_._1334

204. aminopeptidase (rxn12643_c), EC 3.4.13.18
   H2O + Ala-Leu → L-Alanine + L-Leucine  (cytosol)
   Genes: 883092_._3_._peg_._1199 or 883092_._3_._peg_._1892

205. isotetradecanoyl-lipoteichoic acid synthesis (n=24), linked, unsubstituted (rxn10294_c), EC 2.7.8.12
   24 CDPglycerol + Diglucosyl-1,2 diisotetradecanoylglycerol ⇌ 24 CMP + 24 H+ + Isotetradecanoyllipoteichoic acid (n=24), linked, unsubstituted  (cytosol)
   Genes: 883092_._3_._peg_._1296

206. isotetradecanoyl-lipoteichoic acid synthesis (n=24), unlinked, D-alanine substituted (rxn10321_c)
   24 ATP + 24 D-Alanine + Isotetradecanoyllipoteichoic acid (n=24), linked, unsubstituted → 24 PPi + 24 AMP + 48 H+ + Isotetradecanoyllipoteichoic acid (n=24), linked, D-alanine substituted  (cytosol)
   Genes: 883092_._3_._peg_._2027

207. isotetradecanoyl-lipoteichoic acid synthesis (n=24), linked, glucose substituted (rxn10303_c), EC 2.4.1.52
   24 UDP-glucose + Isotetradecanoyllipoteichoic acid (n=24), linked, unsubstituted ⇌ 24 UDP + Isotetradecanoyllipoteichoic acid (n=24), linked, glucose substituted  (cytosol)
   Genes: 883092_._3_._peg_._1301

208. Secondary_alcohol:NAD+ oxidoreductase (rxn05872_c), EC 1.1.1.1
   NAD + Secondary alcohol ⇌ NADH + H+ + Ketone  (cytosol)
   Genes: 883092_._3_._peg_._1356 or 883092_._3_._peg_._1357

209. Protein biosynthesis (rxn13782_c)
   → Protein biosynthesis  (cytosol)
   Genes: 883092_._3_._peg_._1020 and 883092_._3_._peg_._1036 and 883092_._3_._peg_._1084 and 883092_._3_._peg_._1286 and 883092_._3_._peg_._1287 and 883092_._3_._peg_._1288 and 883092_._3_._peg_._131 and 883092_._3_._peg_._1414 and 883092_._3_._peg_._1415 and 883092_._3_._peg_._1431 and 883092_._3_._peg_._148 and 883092_._3_._peg_._153 and 883092_._3_._peg_._1591 and 883092_._3_._peg_._1618 and 883092_._3_._peg_._1619 and 883092_._3_._peg_._1625 and 883092_._3_._peg_._1771 and 883092_._3_._peg_._1784 and 883092_._3_._peg_._1787 and 883092_._3_._peg_._1812 and 883092_._3_._peg_._1878 and 883092_._3_._peg_._1893 and 883092_._3_._peg_._1894 and 883092_._3_._peg_._196 and 883092_._3_._peg_._209 and 883092_._3_._peg_._213 and 883092_._3_._peg_._2179 and 883092_._3_._peg_._2186 and 883092_._3_._peg_._2188 and 883092_._3_._peg_._2191 and 883092_._3_._peg_._221 and 883092_._3_._peg_._222 and 883092_._3_._peg_._225 and 883092_._3_._peg_._226 and 883092_._3_._peg_._227 and 883092_._3_._peg_._228 and 883092_._3_._peg_._229 and 883092_._3_._peg_._230 and 883092_._3_._peg_._231 and 883092_._3_._peg_._232 and 883092_._3_._peg_._233 and 883092_._3_._peg_._234 and 883092_._3_._peg_._235 and 883092_._3_._peg_._236 and 883092_._3_._peg_._237 and 883092_._3_._peg_._238 and 883092_._3_._peg_._239 and 883092_._3_._peg_._240 and 883092_._3_._peg_._241 and 883092_._3_._peg_._242 and 883092_._3_._peg_._243 and 883092_._3_._peg_._244 and 883092_._3_._peg_._248 and 883092_._3_._peg_._249 and 883092_._3_._peg_._250 and 883092_._3_._peg_._252 and 883092_._3_._peg_._257 and 883092_._3_._peg_._258 and 883092_._3_._peg_._2592 and 883092_._3_._peg_._296 and 883092_._3_._peg_._297 and 883092_._3_._peg_._307 and 883092_._3_._peg_._317 and 883092_._3_._peg_._365 and 883092_._3_._peg_._497 and 883092_._3_._peg_._516 and 883092_._3_._peg_._576 and 883092_._3_._peg_._601 and 883092_._3_._peg_._602 and 883092_._3_._peg_._631 and 883092_._3_._peg_._632 and 883092_._3_._peg_._659 and 883092_._3_._peg_._967 and 883092_._3_._peg_._968 and 883092_._3_._peg_._996

210. CDP-diacylglycerol synthetase (n-C16:1) (rxn08310_c), EC 2.7.7.41
   CTP + 1,2-dihexadec-9-enoyl-sn-glycerol 3-phosphate ⇌ PPi + H+ + CDP-1,2-dihexadec-9-enoylglycerol  (cytosol)
   Genes: 883092_._3_._peg_._1766

211. anteisopentadecanoyl-phosphatidate cytidylyltransferase (rxn10224_c), EC 2.7.7.41
   CTP + 1,2-dianteisopentadecanoyl-sn-glycerol 3-phosphate ⇌ PPi + H+ + CDP-1,2-dianteisopentadecanoylglycerol  (cytosol)
   Genes: 883092_._3_._peg_._1766

212. Maltodextrin glucosidase (dextrin) (rxn09989_c)
   5 H2O + Dextrin → 6 D-Glucose  (cytosol)
   Genes: 883092_._3_._peg_._709

213. UDPglucosamine 4-epimerase (rxn02737_c), EC 5.1.3.16
   UDP-glucosamine ⇌ UDP-galactosamine  (cytosol)
   Genes: 883092_._3_._peg_._1969

214. Arbutin 6-phosphate glucohydrolase (rxn08025_c), EC 3.2.1.86
   H2O + Arbutin-6P ⇌ D-glucose-6-phosphate + Quinol  (cytosol)
   Genes: 883092_._3_._peg_._1098 or 883092_._3_._peg_._922 or 883092_._3_._peg_._923 or 883092_._3_._peg_._930 or 883092_._3_._peg_._940

215. 6-phospho-beta-glucosidase (rxn09992_c)
   H2O + Salicin-6P → D-glucose-6-phosphate + Saligenin  (cytosol)
   Genes: 883092_._3_._peg_._1098 or 883092_._3_._peg_._922 or 883092_._3_._peg_._923 or 883092_._3_._peg_._930 or 883092_._3_._peg_._940

216. citrate oxaloacetate-lyase (forming acetate from the pro-S carboxymethyl group of citrate) (rxn00265_c), EC 4.1.3.6
   Citrate ⇌ Acetate + Oxaloacetate  (cytosol)
   Genes: 883092_._3_._peg_._1395 or 883092_._3_._peg_._1396 or 883092_._3_._peg_._1394

217. ATP:erythritol 4-phosphotransferase (rxn01754_c), EC 2.7.1.27
   ATP + Phycite ⇌ ADP + D-Erythritol 4-phosphate  (cytosol)
   Genes: 883092_._3_._peg_._1978

218. 3-Oxooctodecanoyl-ACP:malonyl-[acyl-carrier-protein] C-acyltransferase (decarboxylating) (rxn05460_c), EC 2.3.1.0
   hexadecanoyl-acp + Malonyl-acyl-carrierprotein- → CO2 + ACP + 3-Oxooctodecanoyl-ACP  (cytosol)
   Genes: (883092_._3_._peg_._2268 or 883092_._3_._peg_._2269) and 883092_._3_._peg_._2273

219. rxn04132 (rxn04132_c)
   H2O + 5-Hydroxyisourate → CO2 + H+ + (R)-Allantoin  (cytosol)

220. L-Lactate dehydrogenase (menaquinone) (rxn08793_c), EC 1.1.2.3
   L-Lactate + Menaquinone 8 → Pyruvate + Menaquinol 8  (cytosol)
   Genes: 883092_._3_._peg_._1388 or 883092_._3_._peg_._203 or 883092_._3_._peg_._634

221. anteisopentadecanoyl-lipoteichoic acid synthesis (n=24), linked, unsubstituted (rxn10296_c), EC 2.7.8.12
   24 CDPglycerol + Diglucosyl-1,2 dianteisopentadecanoylglycerol ⇌ 24 CMP + 24 H+ + Anteisopentadecanoyllipoteichoic acid (n=24), linked, unsubstituted  (cytosol)
   Genes: 883092_._3_._peg_._1296

222. anteisopentadecanoyl-lipoteichoic acid synthesis (n=24), linked, glucose substituted (rxn10305_c), EC 2.4.1.52
   24 UDP-glucose + Anteisopentadecanoyllipoteichoic acid (n=24), linked, unsubstituted ⇌ 24 UDP + Anteisopentadecanoyllipoteichoic acid (n=24), linked, glucose substituted  (cytosol)
   Genes: 883092_._3_._peg_._1301

223. anteisopentadecanoyl-lipoteichoic acid synthesis (n=24), unlinked, D-alanine substituted (rxn10323_c)
   24 ATP + 24 D-Alanine + Anteisopentadecanoyllipoteichoic acid (n=24), linked, unsubstituted → 24 PPi + 24 AMP + 47 H+ + Anteisopentadecanoyllipoteichoic acid (n=24), linked, D-alanine substituted  (cytosol)
   Genes: 883092_._3_._peg_._2027

224. ATP:protein-L-histidine N(pi)-phosphotransferase (rxn06197_c), EC 2.7.13.1
   ATP + Protein histidine ⇌ ADP + H+ + Protein N-pros-phosphohistidine  (cytosol)
   Genes: 883092_._3_._peg_._1072 or 883092_._3_._peg_._1948

225. CDP-diacylglycerol synthetase (n-C18:1) (rxn08312_c), EC 2.7.7.41
   CTP + 1,2-dioctadec-11-enoyl-sn-glycerol 3-phosphate ⇌ PPi + H+ + CDP-1,2-dioctadec-11-enoylglycerol  (cytosol)
   Genes: 883092_._3_._peg_._1766

226. rxn06750 (rxn06750_c), EC 2.4.99.8
   CMP-N-acetylneuraminate + GM2 ⇌ CMP + H+ + GD2  (cytosol)
   Genes: 883092_._3_._peg_._1885

227. CDP-diacylglycerol synthetase (n-C16:0) (rxn08309_c), EC 2.7.7.41
   CTP + 1,2-dihexadecanoyl-sn-glycerol 3-phosphate ⇌ PPi + H+ + CDP-1,2-dihexadecanoylglycerol  (cytosol)
   Genes: 883092_._3_._peg_._1766

228. 4-methyl-trans-pent-2-enoyl-ACP:NAD+ oxidoreductase (A-specific) (rxn05445_c), EC 1.3.1.0
   NADH + H+ + 4-methyl-trans-pent-2-enoyl-ACP → NAD + 4-methyl-pentanoyl-ACP  (cytosol)
   Genes: 883092_._3_._peg_._2279

229. 4-methyl-pentanoyl-ACP:malonyl-[acyl-carrier-protein] C-acyltransferase (decarboxylating) (rxn05413_c), EC 2.3.1.0
   Malonyl-acyl-carrierprotein- + 4-methyl-pentanoyl-ACP → CO2 + ACP + 6-methyl-3-oxo-heptanoyl-ACP  (cytosol)
   Genes: (883092_._3_._peg_._2268 or 883092_._3_._peg_._2269) and 883092_._3_._peg_._2273

230. 12-methyl-trans-tridec-2-enoyl-ACP:NAD+ oxidoreductase (A-specific) (rxn05449_c), EC 1.3.1.0
   NADH + H+ + 12-methyl-trans-tridec-2-enoyl-ACP → NAD + 12-methyl-tridecanoyl-ACP  (cytosol)
   Genes: 883092_._3_._peg_._2279

231. 12-methyl-tridecanoyl-ACP:malonyl-[acyl-carrier-protein] C-acyltransferase (decarboxylating) (rxn05429_c), EC 2.3.1.0
   Malonyl-acyl-carrierprotein- + 12-methyl-tridecanoyl-ACP → CO2 + ACP + 14-methyl-3-oxo-pentadecanoyl-ACP  (cytosol)
   Genes: (883092_._3_._peg_._2268 or 883092_._3_._peg_._2269) and 883092_._3_._peg_._2273

232. [Protein]-L-serine epimerase (rxn06870_c), EC 5.1.1.16
   Protein serine ⇌ [Protein]-D-serine  (cytosol)
   Genes: 883092_._3_._peg_._373

233. ADP:D-ribose-5-phosphate adenylyltransferase (rxn00773_c), EC 2.7.7.35
   ADP + ribose-5-phosphate ⇌ Phosphate + ADPribose  (cytosol)
   Genes: 883092_._3_._peg_._1303

234. isopentadecanoyl-lipoteichoic acid synthesis (n=24), linked, unsubstituted (rxn10295_c), EC 2.7.8.12
   24 CDPglycerol + Diglucosyl-1,2 diisopentadecanoylglycerol ⇌ 24 CMP + 24 H+ + Isopentadecanoyllipoteichoic acid (n=24), linked, unsubstituted  (cytosol)
   Genes: 883092_._3_._peg_._1296

235. isopentadecanoyl-lipoteichoic acid synthesis (n=24), linked, glucose substituted (rxn10304_c), EC 2.4.1.52
   24 UDP-glucose + Isopentadecanoyllipoteichoic acid (n=24), linked, unsubstituted ⇌ 24 UDP + Isopentadecanoyllipoteichoic acid (n=24), linked, glucose substituted  (cytosol)
   Genes: 883092_._3_._peg_._1301

236. isopentadecanoyl-lipoteichoic acid synthesis (n=24), unlinked, D-alanine substituted (rxn10322_c)
   24 ATP + 24 D-Alanine + Isopentadecanoyllipoteichoic acid (n=24), linked, unsubstituted → 24 PPi + 24 AMP + 48 H+ + Isopentadecanoyllipoteichoic acid (n=24), linked, D-alanine substituted  (cytosol)
   Genes: 883092_._3_._peg_._2027

237. CMP-N-acetylneuraminate:alpha-N-acetylneuraminyl-2,3-beta-D-galactoside alpha-2,8-N-acetylneuraminyltransferase (rxn06728_c), EC 2.4.99.8
   CMP-N-acetylneuraminate + alpha-N-Acetylneuraminyl-2,3-beta-D-galactosyl-R ⇌ CMP + H+ + alpha-N-Acetylneuraminyl-2,8-alpha-N-acetylneuraminyl-2,3-beta-D- galactosyl-R  (cytosol)
   Genes: 883092_._3_._peg_._1885

238. S-Methyl-3-phospho-1-thio-D-glycerate phosphohydrolase (rxn03002_c), EC 3.1.3.14
   H2O + S-Methyl-3-phospho-1-thio-D-glycerate ⇌ Phosphate + H+ + S-Methyl-1-thio-D-glycerate  (cytosol)
   Genes: 883092_._3_._peg_._272

239. Lysolecithin 2,3-acylmutase (rxn02391_c), EC 5.4.1.1
   3-Lysolecithin ⇌ 2-Lysolecithin  (cytosol)
   Genes: 883092_._3_._peg_._1106

240. isopentadecanoyl-phosphatidate cytidylyltransferase (rxn10223_c), EC 2.7.7.41
   CTP + 1,2-diisopentadecanoyl-sn-glycerol 3-phosphate ⇌ PPi + H+ + CDP-1,2-diisopentadecanoylglycerol  (cytosol)
   Genes: 883092_._3_._peg_._1766

241. 6-phospho-beta-D-glucosyl-(1->4)-D-glucose 6-phosphoglucohydrolase (rxn00608_c), EC 3.2.1.86
   H2O + cellobiose 6-phoshate → D-Glucose + D-glucose-6-phosphate  (cytosol)
   Genes: (883092_._3_._peg_._1098 or 883092_._3_._peg_._922 or 883092_._3_._peg_._923 or 883092_._3_._peg_._930 or 883092_._3_._peg_._940) or (883092_._3_._peg_._1098 or 883092_._3_._peg_._922 or 883092_._3_._peg_._923 or 883092_._3_._peg_._930 or 883092_._3_._peg_._940)

242. 8-methyl-trans-non-2-enoyl-ACP:NAD+ oxidoreductase (A-specific) (rxn05447_c), EC 1.3.1.0
   NADH + H+ + 8-methyl-trans-non-2-enoyl-ACP → NAD + 8-methyl-nonanoyl-ACP  (cytosol)
   Genes: 883092_._3_._peg_._2279

243. 8-methyl-nonanoyl-ACP:malonyl-[acyl-carrier-protein] C-acyltransferase (decarboxylating) (rxn05421_c), EC 2.3.1.0
   Malonyl-acyl-carrierprotein- + 8-methyl-nonanoyl-ACP → CO2 + ACP + 10-methyl-3-oxo-undecanoyl-ACP  (cytosol)
   Genes: (883092_._3_._peg_._2268 or 883092_._3_._peg_._2269) and 883092_._3_._peg_._2273

244. myristoyl-lipoteichoic acid synthesis (n=24), linked, unsubstituted (rxn10290_c), EC 2.7.8.12
   24 CDPglycerol + Diglucosyl-1,2 dimyristoylglycerol ⇌ 24 CMP + 24 H+ + Myristoyllipoteichoic acid (n=24), linked, unsubstituted  (cytosol)
   Genes: 883092_._3_._peg_._1296

245. myristoyl-lipoteichoic acid synthesis (n=24), unlinked, D-alanine substituted (rxn10317_c)
   24 ATP + 24 D-Alanine + Myristoyllipoteichoic acid (n=24), linked, unsubstituted → 24 PPi + 24 AMP + 50 H+ + Myristoyllipoteichoic acid (n=24), linked, D-alanine substituted  (cytosol)
   Genes: 883092_._3_._peg_._2027

246. myristoyl-lipoteichoic acid synthesis (n=24), linked, glucose substituted (rxn10299_c), EC 2.4.1.52
   24 UDP-glucose + Myristoyllipoteichoic acid (n=24), linked, unsubstituted ⇌ 24 UDP + Myristoyllipoteichoic acid (n=24), linked, glucose substituted  (cytosol)
   Genes: 883092_._3_._peg_._1301

247. Undecaprenyl-diphospho-N-acetylmuramoyl-(N-acetylglucosamine)- (rxn03409_c), EC 6.3.1.2
   ATP + NH3 + Undecaprenyl-diphospho-N-acetylmuramoyl--N-acetylglucosamine-L-ala-D-glu-meso-2-6-diaminopimeloyl-D-ala-D-ala → ADP + Phosphate + H+ + Undecaprenyl-diphospho-N-acetylmuramoyl-(N-acetylglucosamine)-L-alanyl-D-glutaminyl-meso-2,6-diaminopimeloyl-D-alanyl-D-alanine  (cytosol)
   Genes: 883092_._3_._peg_._666

248. CDP-glycerol:poly(glycerophosphate) glycerophosphotransferase (rxn10192_c), EC 2.7.8.12
   45 CDPglycerol + N-Acetyl-beta-D-mannosaminyl-1,4-N-acetyl-D- glucosaminyldiphosphoundecaprenol ⇌ 45 CMP + 45 H+ + Prenol-45n teichoic acid  (cytosol)
   Genes: 883092_._3_._peg_._1296 and 883092_._3_._peg_._1296

249. Poly(glycerol-phosphate) alpha-glucosyltransferase (rxn10193_c), EC 2.4.1.52
   45 UDP-glucose + Prenol-45n teichoic acid ⇌ 45 UDP + Prenol-45n teichoic acid-glucose substituted  (cytosol)
   Genes: 883092_._3_._peg_._1301

250. D-alanine-poly(phosphoribitol) ligase (rxn10191_c), EC 6.1.1.13
   45 ATP + 45 D-Alanine + Prenol-45n teichoic acid → 45 PPi + 45 AMP + 90 H+ + Prenol-45n teichoic acid-alanine substituted  (cytosol)
   Genes: 883092_._3_._peg_._2027 and 883092_._3_._peg_._2029 and 883092_._3_._peg_._2030

251. adenylate kinase (Inorganic triphosphate) (rxn10052_c)
   AMP + Triphosphate ⇌ ADP + PPi  (cytosol)
   Genes: 883092_._3_._peg_._246

252. rxn04133 (rxn04133_c)
   H2O + 5-Hydroxyisourate → CO2 + H+ + Allantoin  (cytosol)

253. palmitoyl-lipoteichoic acid synthesis (n=24), linked, unsubstituted (rxn10289_c), EC 2.7.8.12
   24 CDPglycerol + Diglucosyl-1,2 dipalmitoylglycerol ⇌ 24 CMP + 24 H+ + Palmitoyllipoteichoic acid (n=24), linked, unsubstituted  (cytosol)
   Genes: 883092_._3_._peg_._1296

254. palmitoyl-lipoteichoic acid synthesis (n=24), linked, glucose substituted (rxn10298_c), EC 2.4.1.52
   24 UDP-glucose + Palmitoyllipoteichoic acid (n=24), linked, unsubstituted ⇌ 24 UDP + Palmitoyllipoteichoic acid (n=24), linked, glucose substituted  (cytosol)
   Genes: 883092_._3_._peg_._1301

255. palmitoyl-lipoteichoic acid synthesis (n=24), unlinked, D-alanine substituted (rxn10316_c)
   24 ATP + 24 D-Alanine + Palmitoyllipoteichoic acid (n=24), linked, unsubstituted → 24 PPi + 24 AMP + 48 H+ + Palmitoyllipoteichoic acid (n=24), linked, D-alanine substituted  (cytosol)
   Genes: 883092_._3_._peg_._2027

256. hydrogen peroxide reductase (thioredoxin) (rxn09296_c), EC 1.11.1.-
   H2O2 + trdrd → 2 H2O + trdox  (cytosol)
   Genes: Thioredoxin

257. trans-Octodec-2-enoyl-ACP:NAD+ oxidoreductase (A-specific) (rxn05464_c), EC 1.3.1.0
   NADH + H+ + trans-Octodec-2-enoyl-ACP → NAD + Octodecanoyl-ACP  (cytosol)
   Genes: 883092_._3_._peg_._2279

258. CDP-diacylglycerol synthetase (n-C14:0) (rxn08307_c), EC 2.7.7.41
   CTP + 1,2-ditetradecanoyl-sn-glycerol 3-phosphate ⇌ PPi + H+ + CDP-1,2-ditetradecanoylglycerol  (cytosol)
   Genes: 883092_._3_._peg_._1766

259. precorrin-5 C1-methyltransferase (rxn04049_c), EC 2.1.1.-
   S-Adenosyl-homocysteine + H+ + Acetaldehyde + Cobalt-precorrin 6 → H2O + S-Adenosyl-L-methionine + Cobalt-precorrin 5  (cytosol)

260. 2-octaprenylphenol hydroxylase (rxn12225_c)
   O2 + 2 2-Octaprenylphenol → 2 2-Octaprenyl-6-hydroxyphenol  (cytosol)

261. 2-octaprenyl-6-methoxyphenol hydroxylase (rxn12224_c)
   O2 + 2-Octaprenyl-6-methoxyphenol → H2O + 2-Octaprenyl-6-methoxy-1,4-benzoquinone  (cytosol)

262. precorrin-6Y C5,15-methyltransferase (decarboxylating) (rxn04051_c), EC 2.1.1.132
   CO2 + 2 S-Adenosyl-homocysteine + H+ + Cobalt-precorrin 8 → 2 S-Adenosyl-L-methionine + Cobalt-precorrin 6B  (cytosol)

263. Cobalt-precorrin-2 C(20)-methyltransferase (rxn04046_c), EC 2.1.1.151
   S-Adenosyl-homocysteine + Cobalt-precorrin 3 → S-Adenosyl-L-methionine + 2 H+ + Cobalt-precorrin 2  (cytosol)

264. S-adenosylmethione:2-demthylmenaquinone methyltransferase (menaquinone 7) (rxn13661_c)
   S-Adenosyl-homocysteine + H+ + Menaquinone 7 → S-Adenosyl-L-methionine + 2dmmq7  (cytosol)

265. 1,4-dihydroxy-2-naphthoate octaprenyltransferase (rxn05267_c)
   NADH + CO2 + PPi + H+ + 2dmmq7 → NAD + 1-4-Dihydroxy-2-naphthoate + all-trans-Heptaprenyl diphosphate  (cytosol)

266. O-Succinylbenzoyl-CoA 1,4-dihydroxy-2-naphthoate-lyase (rxn02898_c), EC 4.1.3.36
   CoA + 1-4-Dihydroxy-2-naphthoate → Succinylbenzoyl-CoA  (cytosol)

267. rxn12008 (rxn12008_c), EC 2.5.1.-
   Isopentenyldiphosphate + all-trans-Heptaprenyl diphosphate → PPi + H+ + Farnesylfarnesylgeraniol  (cytosol)

268. Lysophospholipase L2 (2-acylglycerophosphoglycerol, n-C18:0) (rxn08850_c), EC 3.1.1.5
   H+ + ocdca + Glycerophosphoglycerol → H2O + 2-Acyl-sn-glycero-3-phosphoglycerol octadecanoyl  (cytosol)

269. Phospholipase A1 (phosphatidylglycerol, n-C18:0) (periplasm) (rxn09142_c), EC 3.1.1.32
   H+ + ocdca + 2-Acyl-sn-glycero-3-phosphoglycerol octadecanoyl → H2O + Phosphatidylglycerol dioctadecanoyl  (cytosol)

270. stearoyl-cardiolipin synthase (rxn10336_c)
   2 Phosphatidylglycerol dioctadecanoyl → Glycerol + Stearoylcardiolipin (B. subtilis)  (cytosol)

271. cob(II)yrinic acid a,c-diamide reductase (rxn10482_c)
   NAD + H+ + 2 Cob(I)yrinate diamide → NADH + 2 Cob(II)yrinate diamide  (cytosol)

272. TECA4S (rxn10197_c)
   H2O + 30 UDP-glucose + 30 UDP-N-acetyl-D-galactosamine → 30 UDP + 30 H+ + 30 UMP + tcam  (cytosol)

273. biotin-carboxyl-carrier-protein:carbon-dioxide ligase (ADP-forming) (rxn06672_c), EC 6.3.4.14
   ATP + H2CO3 + Holo-[carboxylase] ⇌ ADP + Phosphate + H+ + Carboxybiotin-carboxyl-carrier protein  (cytosol)
   Genes: 883092_._3_._peg_._2274 and 883092_._3_._peg_._2276 and 883092_._3_._peg_._2280

274. Acetyl-CoA:carbon-dioxide ligase (ADP-forming) (rxn06673_c), EC 6.4.1.2
   Acetyl-CoA + Carboxybiotin-carboxyl-carrier protein → Malonyl-CoA + Holo-[carboxylase]  (cytosol)
   Genes: 883092_._3_._peg_._2277 and 883092_._3_._peg_._2278